KBase model GCF_000764535.1: One carbon pool by folate
Organism: Sphingomonas taxi
7 reactions and 5 genes.
The model file names no subsystems; reactions are grouped by the subsystem or pathway that their identifiers have in BiGG, VMH, KEGG or MetaCyc, so a group may be only a fragment of its pathway.

1. 5-methyltetrahydrofolate:NADP+ oxidoreductase, EC 1.5.1.20
   NADP + 5-Methyltetrahydrofolate ⇌ NADPH + H+ + 5-10-Methylenetetrahydrofolate  (cytosol)
   Genes: MC45_RS11465

2. 5,10-methylenetetrahydrofolate:NADP+ oxidoreductase, EC 1.5.1.5
   NADP + 5-10-Methylenetetrahydrofolate ⇌ NADPH + 5-10-Methenyltetrahydrofolate  (cytosol)
   Genes: MC45_RS13785

3. 5,10-Methenyltetrahydrofolate 5-hydrolase(decyclizing), EC 3.5.4.9
   H2O + 5-10-Methenyltetrahydrofolate ⇌ H+ + 10-Formyltetrahydrofolate  (cytosol)
   Genes: MC45_RS13785

4. 5-methyltetrahydrofolate:NAD+ oxidoreductase, EC 1.5.1.20
   NAD + 5-Methyltetrahydrofolate ⇌ NADH + H+ + 5-10-Methylenetetrahydrofolate  (cytosol)
   Genes: MC45_RS11465

5. 5-Formyltetrahydrofolate cyclo-ligase (ADP-forming), EC 6.3.3.2
   ATP + 5-Formyltetrahydrofolate → ADP + Phosphate + 5-10-Methenyltetrahydrofolate  (cytosol)
   Genes: MC45_RS05130

6. 5,6,7,8-Tetrahydrofolate:NADP+ oxidoreductase, EC 1.5.1.3
   NADP + Tetrahydrofolate ⇌ NADPH + H+ + Dihydrofolate  (cytosol)
   Genes: MC45_RS08685 or MC45_RS06895

7. Dihydrofolate:NADP+ oxidoreductase, EC 1.5.1.3
   NADP + Dihydrofolate ⇌ NADPH + H+ + Folate  (cytosol)
   Genes: MC45_RS08685 or MC45_RS06895

Genes: MC45_RS11465, MC45_RS13785, MC45_RS05130, MC45_RS08685, MC45_RS06895